filtered-Reactions.tbl (DriesClose/Validation-PaRMMoSaHN): L-citrulline biosynthesis
Organism: an organism or community that the file does not name
6 reactions and 5 genes.

1. L-Glutamine amidohydrolase, EC 3.5.1.38, 3.5.1.2
   H2O + L-Glutamine → NH3 + L-Glutamate  (cytosol)
   Genes: OCPOBL_15645 and OCPOBL_17725

2. ATP:L-glutamate 5-phosphotransferase, EC 2.7.2.11
   ATP + L-Glutamate ⇌ ADP + L-Glutamyl 5-phosphate  (cytosol)
   Genes: OCPOBL_08150

3. L-glutamate-5-semialdehyde:NADP+ 5-oxidoreductase (phosphorylating), EC 1.2.1.41
   H+ + NADPH + L-Glutamyl 5-phosphate → Phosphate + NADP + L-Glutamate5-semialdehyde  (cytosol)
   Genes: OCPOBL_13910

4. Carbamoyl-phosphate:L-ornithine carbamoyltransferase, EC 2.1.3.3
   Carbamoylphosphate + Ornithine → H+ + Phosphate + Citrulline  (cytosol)
   Genes: OCPOBL_20435

5. D-Glutamine amidohydrolase, EC 3.5.1.38, 3.5.1.2
   H2O + D-Glutamine → NH3 + D-Glutamate  (cytosol)
   Genes: OCPOBL_15645 and OCPOBL_17725

6. (S)-4-Amino-5-oxopentanoate:NADP+ 5-oxidoreductase, EC 1.2.1.41
   NADPH + L-Glutamyl 1-phosphate → Phosphate + NADP + L-Glutamate1-semialdehyde  (cytosol)
   Genes: OCPOBL_13910

Genes: OCPOBL_08150, OCPOBL_15645, OCPOBL_17725, OCPOBL_20435, OCPOBL_13910